One subsystem of Results_151012_ethanol_0.25_iMM904_NADcorrected_1127_FTHFLm_g_m_n_c (tlawrence3/Tasmanian-Devil), a genome-scale metabolic model of Saccharomyces cerevisiae S288C: 25 reactions and 40 genes.
The model file names no subsystems; reactions are grouped by the subsystem or pathway that their identifiers have in BiGG, VMH, KEGG or MetaCyc, so a group may be only a fragment of its pathway.

1. 1 3 beta glucan synthase
   UDPglucose => 1 3 beta D Glucan + UMP  (cytosol)
   Genes: ((ELO2 [YCR034W] and GSC2 [YGR032W]) and GAS2 [YLR343W]) or ((ELO2 [YCR034W] and GSC2 [YGR032W]) and GAS3 [YMR215W]) or ((ELO2 [YCR034W] and FKS3 [YMR306W]) and GAS3 [YMR215W]) or ((ELO2 [YCR034W] and FKS1 [YLR342W]) and GAS4 [YOL132W]) or ((ELO2 [YCR034W] and FKS3 [YMR306W]) and GAS4 [YOL132W]) or ((ELO2 [YCR034W] and GSC2 [YGR032W]) and GAS5 [YOL030W]) or ((ELO2 [YCR034W] and FKS1 [YLR342W]) and GAS5 [YOL030W]) or ((ELO2 [YCR034W] and FKS3 [YMR306W]) and GAS5 [YOL030W]) or ((ELO2 [YCR034W] and FKS1 [YLR342W]) and GAS2 [YLR343W]) or ((ELO2 [YCR034W] and FKS3 [YMR306W]) and GAS2 [YLR343W]) or ((ELO2 [YCR034W] and GSC2 [YGR032W]) and GAS4 [YOL132W]) or ((ELO2 [YCR034W] and FKS1 [YLR342W]) and GAS3 [YMR215W]) or ((ELO2 [YCR034W] and GSC2 [YGR032W]) and GAS1 [YMR307W]) or ((ELO2 [YCR034W] and FKS1 [YLR342W]) and GAS1 [YMR307W]) or ((ELO2 [YCR034W] and FKS3 [YMR306W]) and GAS1 [YMR307W])

2. Acetaldehyde condensation
   2 Acetaldehyde => R Acetoin  (cytosol)
   Genes: PDC1 [YLR044C] or PDC6 [YGR087C] or PDC5 [YLR134W]

3. Aldehyde dehydrogenase (acetaldehyde, NADP), EC 1.2.1.-, 1.2.1.4, 1.2.1.5
   Acetaldehyde => Acetate  (cytosol)
   Genes: ALD6 [YPL061W]

4. Endopolygalacturonase  extracellular
   Pectin => D_Galacturonate  (extracellular space)
   Genes: PGU1 [YJR153W]

5. Glucosamine-6-phosphate deaminase, EC 3.5.99.6
   D Glucosamine 6 phosphate => D Fructose 6 phosphate  (cytosol)

6. Mannose-6-phosphate isomerase, EC 5.3.1.8
   D Mannose 6 phosphate <=> D Fructose 6 phosphate  (cytosol)
   Genes: PMI40 [YER003C]

7. A-galactosidase (melibiose), EC 3.2.1.22
   Melibiose => D_Galactose + D_Glucose  (cytosol)
   Genes: YBR184W

8. Glucan 1 4 alpha glucosidase  vacuole
   Glycogen => D_Glucose  (vacuole)
   Genes: SGA1 [YIL099W]

9. Glycogen synthase  UDPGlc
   UDPglucose => Glycogen + UMP  (cytosol)
   Genes: (GLG1 [YKR058W] and GSY2 [YLR258W]) or (GLG1 [YKR058W] and GSY1 [YFR015C]) or (GLG2 [YJL137C] and GSY1 [YFR015C]) or (GLG2 [YJL137C] and GSY2 [YLR258W])

10. Glucan 1 4 alpha glucosidase
   Glycogen => D_Glucose  (cytosol)
   Genes: GDB1 [YPR184W]

11. Glycogen  starch  synthase
   UDPglucose => 1 4 alpha D Glucosyl n + UMP  (cytosol)
   Genes: (GLG1 [YKR058W] and GSY1 [YFR015C]) or (GLG2 [YJL137C] and GSY1 [YFR015C]) or (GLG1 [YKR058W] and GSY2 [YLR258W]) or (GLG2 [YJL137C] and GSY2 [YLR258W])

12. 1 4 alpha glucan branching enzyme
   1 4 alpha D Glucosyl n => Glycogen  (cytosol)
   Genes: GLC3 [YEL011W]

13. Lactaldehyde dehydrogenase, EC 1.2.1.22
   L_Lactaldehyde => L_Lactate  (cytosol)

14. Phosphoglucomutase, EC 5.4.2.2, 5.4.2.5, 5.4.2.8
   D Glucose 1 phosphate <=> D Glucose 6 phosphate  (cytosol)
   Genes: PGM1 [YKL127W] or PGM2 [YMR105C]

15. Alpha,alpha-trehalose-phosphate synthase (UDP-forming), EC 2.4.1.15
   D Glucose 6 phosphate + UDPglucose => alpha alpha Trehalose 6 phosphate + UMP  (cytosol)
   Genes: (TPS1 [YBR126C] and TPS2 [YDR074W] and TSL1 [YML100W]) or (TPS1 [YBR126C] and TPS2 [YDR074W] and TPS3 [YMR261C])

16. Trehalose-phosphatase, EC 3.1.3.12
   alpha alpha Trehalose 6 phosphate => Trehalose  (cytosol)
   Genes: (TPS1 [YBR126C] and TPS2 [YDR074W] and TSL1 [YML100W]) or (TPS1 [YBR126C] and TPS2 [YDR074W] and TPS3 [YMR261C])

17. Alpha,alpha-trehalase, EC 3.2.1.28
   Trehalose => 2 D_Glucose  (cytosol)
   Genes: NTH1 [YDR001C] or NTH2 [YBR001C]

18. Phosphomannomutase, EC 5.4.2.8
   D Mannose 1 phosphate <=> D Mannose 6 phosphate  (cytosol)
   Genes: SEC53 [YFL045C]

19. Ribokinase, EC 2.7.1.15
   D_Ribose => alpha D Ribose 5 phosphate  (cytosol)
   Genes: RBK1 [YCR036W]

20. L sorbitol dehydrogenase  L sorbose producing, EC 1.1.1.14
   L_Sorbitol => L_Sorbose  (cytosol)
   Genes: SOR1 [YJR159W]

21. Alpha alpha trehalase  vacuolar, EC 3.2.1.28
   Trehalose => 2 D_Glucose  (vacuole)
   Genes: ATH1 [YPR026W]

22. UDPglucose 4-epimerase, EC 5.1.3.2
   UDPglucose <=> UDPgalactose  (cytosol)
   Genes: GAL10 [YBR019C]

23. Xylulokinase, EC 2.7.1.17
   D_Xylulose => D Xylulose 5 phosphate  (cytosol)
   Genes: XKS1 [YGR194C]

24. Glycerol-3-phosphatase, EC 3.1.3.2, 3.1.3.21
   Glycerol 3 phosphate => Glycerol  (cytosol)
   Genes: GPP2 [YER062C] or GPP1 [YIL053W]

25. Glycerol kinase, EC 2.7.1.30
   Glycerol => Glycerol 3 phosphate  (cytosol)
   Genes: GUT1 [YHL032C]

Genes: ELO2, GSC2, GAS2, GAS3, FKS3, FKS1, GAS4, GAS5, GAS1, PDC1, PDC6, PDC5, ALD6, PGU1, GPP2, GPP1, YBR184W, GLC3, GDB1, SGA1, GLG1, GSY2, GSY1, GLG2, GUT1, PMI40, PGM1, PGM2, SEC53, RBK1, SOR1, TPS1, TPS2, TSL1, TPS3, NTH1, NTH2, ATH1, GAL10, XKS1

Subsystem: Alternate Carbon Metabolism